sci_primary_model (kaist-sbml/gem): Thiamine metabolism
Organism: an organism or community that the file does not name
8 reactions and 26 genes.

1. 1-deoxy-D-xylulose 5-phosphate synthase, EC 2.2.1.7
   Glyceraldehyde 3-phosphate + Pyruvate + H+ => CO2 + 1-deoxy-D-xylulose 5-phosphate  (cytoplasm)
   Genes: B446_30870 or B446_29710 or B446_28225

2. hydroxymethylpyrimidine kinase (ATP), EC 2.7.1.49
   ATP + 4-Amino-5-hydroxymethyl-2-methylpyrimidine => 4-Amino-2-methyl-5-phosphomethylpyrimidine + ADP + H+  (cytoplasm)
   Genes: B446_26130

3. phosphomethylpyrimidine kinase, EC 2.7.4.7
   4-Amino-2-methyl-5-phosphomethylpyrimidine + ATP => ADP + 2-Methyl-4-amino-5-hydroxymethylpyrimidine diphosphate  (cytoplasm)
   Genes: B446_26130

4. thiamine-phosphate diphosphorylase, EC 2.5.1.3
   4-Methyl-5-(2-phosphoethyl)-thiazole + 2-Methyl-4-amino-5-hydroxymethylpyrimidine diphosphate + H+ => Thiamin monophosphate + Diphosphate  (cytoplasm)
   Genes: B446_11045

5. thiamine-phosphate kinase, EC 2.7.4.16
   Thiamin monophosphate + ATP => Thiamine diphosphate + ADP  (cytoplasm)
   Genes: B446_26125

6. Thiamin-triphosphate phosphohydrolase
   Phosphate + Thiamine diphosphate + H+ <=> thiamine(1+) triphosphate(4-) + H2O  (cytoplasm)
   Genes: B446_13810

7. thiamin monophosphate phosphohydrolase
   Thiamin monophosphate + H2O <=> Phosphate + Thiamin  (cytoplasm)
   Genes: B446_25905 or B446_11725 or B446_25015 or B446_14705 or B446_02660

8. Thiamin:beta 2-methyl-4-aminopyrimidine-5-methenyltransferase
   1-[(4-amino-2-methylpyrimidin-5-yl)methyl]pyridinium + 5-(2-hydroxyethyl)-4-methylthiazole <=> Thiamin + pyridine  (cytoplasm)
   Genes: B446_30505 or B446_15490 or B446_31140 or B446_07560 or B446_17520 or B446_03515 or B446_03025 or B446_03195 or B446_10080 or B446_07045 or B446_31800 or B446_14130 or B446_10090 or B446_29030

Genes: B446_30870, B446_29710, B446_28225, B446_26130, B446_26125, B446_11045, B446_30505, B446_15490, B446_31140, B446_07560, B446_17520, B446_03515, B446_03025, B446_03195, B446_10080, B446_07045, B446_31800, B446_14130, B446_10090, B446_29030, B446_25905, B446_11725, B446_25015, B446_14705, B446_02660, B446_13810